Gut microbiome atlas model msp_0574c: Vitamin B6 metabolism
Organism: Fusobacterium necrophorum (metagenomic species pangenome msp_0574c)
6 reactions.
The model file names no subsystems; reactions are grouped by the subsystem or pathway that their identifiers have in BiGG, VMH, KEGG or MetaCyc, so a group may be only a fragment of its pathway.

1. ATP:pyridoxal 5'-phosphotransferase, EC 2.7.1.35
   ATP + Pyridoxal => ADP + Pyridoxal phosphate  (cytosol)

2. ATP:pyridoxal 5'-phosphotransferase, EC 2.7.1.35
   ATP + Pyridoxol => ADP + Pyridoxine phosphate  (cytosol)

3. ATP:pyridoxal 5'-phosphotransferase, EC 2.7.1.35
   ATP + PM => ADP + Pyridoxamine phosphate  (cytosol)

4. O-Phospho-4-hydroxy-L-threonine phospho-lyase (adding water), EC 4.2.3.1
   H2O + 4-(Phosphonooxy)-threonine => Phosphate + H+ + 4-Hydroxy-L-threonine  (cytosol)

5. NAD-dependent threonine 4-phosphate dehydrogenase, EC 1.1.1.262
   NAD + 4-(Phosphonooxy)-threonine <=> NADH + H+ + 2-Amino-3-oxo-4-phosphonooxybutyrate  (cytosol)

6. rxn05116
   H+ + 2-Amino-3-oxo-4-phosphonooxybutyrate => CO2 + 3-Amino-2-oxopropyl phosphate  (cytosol)